Microcystis_aeruginosa_PCC_9807_net_KBase_model (jackmeersman/ComputationalBiologyResearch): Porphyrin and chlorophyll metabolism
Organism: Microcystis aeruginosa PCC 9807
52 reactions and 51 genes.
The model file names no subsystems; reactions are grouped by the subsystem or pathway that their identifiers have in BiGG, VMH, KEGG or MetaCyc, so a group may be only a fragment of its pathway.

reaction | equation | compartment | EC | gene rule | PMID
rxn03384_c0: Uroporphyrinogen I carboxy-lyase | 4 H+ + UroporphyrinogenI <-> 4 CO2 + CoproporphyrinogenI | cytosol_0 | 4.1.1.37 | kb|g.24954.CDS.3907 | -
rxn02775_c0: S-Adenosyl-L-methionine:precorrin-4 C20-methyltransferase | S-Adenosyl-L-methionine + Precorrin 2 <-> S-Adenosyl-homocysteine + H+ + Precorrin 3A | cytosol_0 | 2.1.1.130 | kb|g.24954.CDS.2872 | -
rxn04048_c0: cobalt-precorrin-4 methyltransferase | S-Adenosyl-L-methionine + Cobalt-precorrin 4 <-> S-Adenosyl-homocysteine + H+ + Cobalt-precorrin 5 | cytosol_0 | 2.1.1.133 | kb|g.24954.CDS.3659 | -
rxn03491_c0: S Adenosyl L methionine 1 precorrin 6Y C5 15 methyltransferase C 12 decarboxylating | 2 S-Adenosyl-L-methionine + Precorrin 6B <-> CO2 + 2 S-Adenosyl-homocysteine + 2 H+ + Precorrin 8 | cytosol_0 | 2.1.1.132 | ((kb|g.24954.CDS.2740 or kb|g.24954.CDS.2819)) or ((kb|g.24954.CDS.2740)) | -
rxn03514_c0: S-adenosyl-L-methionine:precorrin-4 C11 methyltransferase | S-Adenosyl-L-methionine + Precorrin 4 <-> S-Adenosyl-homocysteine + H+ + Precorrin 5 | cytosol_0 | 2.1.1.133 | kb|g.24954.CDS.3659 | -
rxn07587_c0: S adenosyl L methionine cobalt precorrin 5B C1 methyltransferase | S-Adenosyl-L-methionine + Cobalt-precorrin 5B <-> S-Adenosyl-homocysteine + H+ + Cobalt-precorrin 6 | cytosol_0 | 2.1.1.195 | kb|g.24954.CDS.4492 | -
rxn03513_c0: S-Adenosyl-L-methionine:precorrin-3B C17-methyltransferase | S-Adenosyl-L-methionine + Precorrin 3B <-> S-Adenosyl-homocysteine + 2 H+ + Precorrin 4 | cytosol_0 | 2.1.1.131 | kb|g.24954.CDS.3164 or kb|g.24954.CDS.2177 | -
rxn04047_c0: precorrin-3B C17-methyltransferase | S-Adenosyl-L-methionine + Cobalt-precorrin 3 <-> S-Adenosyl-homocysteine + Cobalt-precorrin 4 | cytosol_0 | 2.1.1.131 | kb|g.24954.CDS.3164 or kb|g.24954.CDS.2177 | -
rxn07589_c0: S adenosyl L methionine precorrin 7 C15 methyltransferase C 12 decarboxylating | S-Adenosyl-L-methionine + Cobalt-precorrin 7 <-> CO2 + S-Adenosyl-homocysteine + Cobalt-precorrin 8 | cytosol_0 | 2.1.1.196 | kb|g.24954.CDS.2819 or kb|g.24954.CDS.2740 | -
rxn07588_c0: rxn07588 | S-Adenosyl-L-methionine + Cobalt-precorrin 6B <-> S-Adenosyl-homocysteine + H+ + Cobalt-precorrin 7 | cytosol_0 | 2.1.1.-, 2.1.1.132 | kb|g.24954.CDS.2740 | -
rxn02959_c0: S adenosyl L methionine magnesium protoporphyrin IX O methyltransferase | S-Adenosyl-L-methionine + Mg-protoporphyrin IX <-> S-Adenosyl-homocysteine + Mg-Protoporphyrin IX 13-monomethyl ester | cytosol_0 | 2.1.1.11 | kb|g.24954.CDS.2355 | -
rxn04152_c0: magnesium protoporphyrin IX 13 monomethyl ester NADPH oxygen oxidoreductase hydroxylating | NADPH + O2 + H+ + Mg-Protoporphyrin IX 13-monomethyl ester <-> H2O + NADP + 13(1)-Hydroxy-Mg-protoporphyrin IX 13-monomethyl ester | cytosol_0 | 1.14.13.81 | kb|g.24954.CDS.1292 or kb|g.24954.CDS.1529 or kb|g.24954.CDS.3879 | -
rxn04153_c0: magnesium protoporphyrin IX 13 monomethyl ester NADPH oxygen oxidoreductase hydroxylating | NADPH + O2 + H+ + 13(1)-Hydroxy-Mg-protoporphyrin IX 13-monomethyl ester <-> 2 H2O + NADP + 13(1)-Oxo-Mg-protoporphyrin IX 13-monomethyl ester | cytosol_0 | 1.14.13.81 | kb|g.24954.CDS.3879 or kb|g.24954.CDS.1529 or kb|g.24954.CDS.1292 | -
rxn04154_c0: magnesium protoporphyrin IX 13 monomethyl ester NADPH oxygen oxidoreductase hydroxylating | NADPH + O2 + 13(1)-Oxo-Mg-protoporphyrin IX 13-monomethyl ester <-> 2 H2O + NADP + Divinylprotochlorophyllide | cytosol_0 | 1.14.13.81 | kb|g.24954.CDS.1529 or kb|g.24954.CDS.1292 or kb|g.24954.CDS.3879 | -
rxn04162_c0: chlorophyllide-a:NADP+ 7,8-oxidoreductase | NADP + Divinyl chlorophyllide a <-> NADPH + H+ + Divinylprotochlorophyllide | cytosol_0 | 1.3.1.33 | kb|g.24954.CDS.1375 | -
rxn04052_c0: precorrin-8X methylmutase | 2 H+ + Cobalt-precorrin 8 <-> Cobyrinate | cytosol_0 | 5.4.1.2, 5.4.99.60 | ((kb|g.24954.CDS.2981)) or ((kb|g.24954.CDS.1232)) | -
rxn06979_c0: cobyrinate L glutamine amido ligase ADP forming | 2 H2O + 2 ATP + 2 L-Glutamine + Cobyrinate <-> 2 ADP + 2 Phosphate + 2 L-Glutamate + 2 H+ + Cob(II)yrinate diamide | cytosol_0 | 6.3.5.11 | kb|g.24954.CDS.2522 or kb|g.24954.CDS.4692 or kb|g.24954.CDS.3590 or kb|g.24954.CDS.92 | -
rxn06937_c0: L-Glutamate:tRNA(Glu) ligase (AMP-forming) | ATP + L-Glutamate + tRNA-Glu -> PPi + AMP + H+ + L-Glutamyl-tRNA-Glu | cytosol_0 | 6.1.1.17, 6.1.1.24 | kb|g.24954.CDS.1194 | -
rxn06591_c0: L glutamate semialdehyde NADP oxidoreductaseL glutamyl tRNAGlu forming | NADPH + H+ + L-Glutamyl-tRNA-Glu <-> NADP + L-Glutamate1-semialdehyde + tRNA-Glu | cytosol_0 | 1.2.1.70 | kb|g.24954.CDS.184 | -
rxn01629_c0: (S)-4-Amino-5-oxopentanoate 4,5-aminomutase | 5-Aminolevulinate <-> L-Glutamate1-semialdehyde | cytosol_0 | 5.4.3.8 | kb|g.24954.CDS.1414 | -
rxn03540_c0: adenosylcobyric acid synthase (glutamine-hydrolysing) | 4 H2O + 4 ATP + 4 L-Glutamine + Adenosyl cobyrinate diamide <-> 4 ADP + 4 Phosphate + 4 L-Glutamate + 4 H+ + Adenosylcobyric acid | cytosol_0 | 6.3.5.10 | kb|g.24954.CDS.2368 | -
rxn04384_c0: adenosylcobyric acid:(R)-1-aminopropan-2-yl phosphate ligase | ATP + (R)-1-Aminopropan-2-yl phosphate + Adenosylcobyric acid <-> ADP + Phosphate + H+ + Adenosyl cobinamide phosphate | cytosol_0 | 6.3.1.10 | kb|g.24954.CDS.1271 | -
rxn03536_c0: Adenosyl cobinamide kinase | ATP + Adenosyl cobinamide <-> ADP + H+ + Adenosyl cobinamide phosphate | cytosol_0 | 2.7.1.156 | kb|g.24954.CDS.4533 | -
rxn03537_c0: Adenosyl cobinamide phosphate guanyltransferase | GTP + Adenosyl cobinamide phosphate <-> PPi + H+ + Adenosylcobinamide-GDP | cytosol_0 | 2.7.7.62 | kb|g.24954.CDS.4533 | -
rxn03538_c0: Adenosylcobalamin 5'-phosphate synthase | alpha-Ribazole + Adenosylcobinamide-GDP <-> H+ + GMP + Calomide | cytosol_0 | 2.7.8.26 | kb|g.24954.CDS.727 | -
rxn04413_c0: rxn04413 | GTP + Adenosyl cobinamide <-> GDP + H+ + Adenosyl cobinamide phosphate | cytosol_0 | 2.7.1.156 | kb|g.24954.CDS.4533 | -
rxn05054_c0: adenosylcobyric acid:(R)-1-aminopropan-2-ol ligase (ADP-forming) | ATP + 1-Aminopropan-2-ol + Adenosylcobyric acid <-> ADP + Phosphate + H+ + Adenosyl cobinamide | cytosol_0 | 6.3.1.10 | kb|g.24954.CDS.1271 | -
rxn05029_c0: ATP:cobinamide Cobeta-adenosyltransferase | ATP + H+ + Cobinamide <-> Triphosphate + Adenosyl cobinamide | cytosol_0 | 2.5.1.17 | kb|g.24954.CDS.4914 | -
rxn03535_c0: ATP:cob(I)yrinic acid-a,c-diamide Cobeta-adenosyltransferase | ATP + H+ + Cob(I)yrinate diamide <-> Triphosphate + Adenosyl cobyrinate diamide | cytosol_0 | 2.5.1.17 | kb|g.24954.CDS.4914 | -
rxn04050_c0: precorrin-6A reductase | NADPH + H+ + Cobalt-precorrin 6 <-> NADP + Cobalt-precorrin 6B | cytosol_0 | 1.3.1.54 | kb|g.24954.CDS.3925 | -
rxn03512_c0: Precorrin 8X 11,12-methylmutase | 3 H+ + Precorrin 8 <-> Hydrogenobyrinate | cytosol_0 | 5.4.1.2, 5.4.99.61 | ((kb|g.24954.CDS.2981)) or ((kb|g.24954.CDS.1232)) | -
rxn07586_c0: cobalt precorrin 5A acylhydrolase | H2O + Cobalt-precorrin 5 <-> Acetaldehyde + Cobalt-precorrin 5B | cytosol_0 | 3.7.1.12 | kb|g.24954.CDS.2177 or kb|g.24954.CDS.3164 | -
rxn00029_c0: 5 aminolevulinate hydro lyase adding 5 aminolevulinate and cyclizing porphobilinogen forming | 2 5-Aminolevulinate -> 2 H2O + H+ + Porphobilinogen | cytosol_0 | 4.2.1.24 | kb|g.24954.CDS.4161 or kb|g.24954.CDS.3504 | -
rxn00060_c0: porphobilinogen 4 2 carboxyethyl 3 carboxymethylpyrrol 2 ylmethyltransferase hydrolysing | H2O + 4 Porphobilinogen -> 4 NH3 + Hydroxymethylbilane | cytosol_0 | 2.5.1.61, 4.3.1.8 | kb|g.24954.CDS.114 | -
rxn02264_c0: Hydroxymethylbilane hydro-lyase(cyclizing) | Hydroxymethylbilane <-> H2O + UroporphyrinogenIII | cytosol_0 | 4.2.1.75 | kb|g.24954.CDS.2539 | -
rxn02288_c0: Uroporphyrinogen-III carboxy-lyase | 4 H+ + UroporphyrinogenIII <-> 4 CO2 + CoproporphyrinogenIII | cytosol_0 | 4.1.1.37 | kb|g.24954.CDS.3907 | -
rxn02303_c0: Coproporphyrinogen:oxygen oxidoreductase(decarboxylating) | O2 + 2 H+ + CoproporphyrinogenIII <-> 2 H2O + 2 CO2 + ProtoporphyrinogenIX | cytosol_0 | 1.3.3.3 | ((kb|g.24954.CDS.2537)) or ((kb|g.24954.CDS.4867)) | -
rxn02304_c0: Protoporphyrinogen-IX:oxygen oxidoreductase | 3 O2 + 2 ProtoporphyrinogenIX -> 6 H2O + 2 Protoporphyrin | cytosol_0 | 1.3.3.4 | unknown gene | -
rxn02733_c0: Magnesium protoporphyrin IX chelatase | H2O + ATP + Mg + Protoporphyrin <-> ADP + Phosphate + 3 H+ + Mg-protoporphyrin IX | cytosol_0 | 6.6.1.1 | ((kb|g.24954.CDS.3155)) or ((kb|g.24954.CDS.4636 or kb|g.24954.CDS.809)) or ((kb|g.24954.CDS.1542)) | -
rxn00224_c0: protoheme ferro lyase protoporphyrin forming | Protoporphyrin + Fe2+ <-> Heme + 2 H+ | cytosol_0 | 4.99.1.1 | kb|g.24954.CDS.1451 or kb|g.24954.CDS.1534 | -
rxn08707_c0: protoheme IX farnesyltransferase | H2O + Heme + Farnesyldiphosphate <-> PPi + H+ + hemeO | cytosol_0 | 2.5.1.- | kb|g.24954.CDS.3170 | -
rxn04385_c0: L-threonine-O-3-phosphate carboxy-lyase | H+ + L-Threonine phosphate -> CO2 + (R)-1-Aminopropan-2-yl phosphate | cytosol_0 | 4.1.1.81 | kb|g.24954.CDS.3160 | -
rxn00056_c0: Fe(II):oxygen oxidoreductase | O2 + 4 H+ + 4 Fe2+ <-> 2 H2O + 4 fe3 | cytosol_0 | 1.16.3.1 | kb|g.24954.CDS.5382 | -
rxn02897_c0: Nicotinate nucleotide dimethylbenzimidazole phospho D ribosyltransferase | Nicotinate ribonucleotide + Dimethylbenzimidazole <-> H+ + Niacin + alpha-Ribazole 5'-phosphate | cytosol_0 | 2.4.2.21 | kb|g.24954.CDS.2041 | -
rxn03150_c0: alpha-ribazole 5-phosphate phosphatase | H2O + alpha-Ribazole 5'-phosphate -> Phosphate + alpha-Ribazole | cytosol_0 | 3.1.3.73 | kb|g.24954.CDS.1236 or kb|g.24954.CDS.1599 | -
rxn03492_c0: precorrin-6Y:NADP+ oxidoreductase | NADP + Precorrin 6B <-> NADPH + H+ + Precorrin 6A | cytosol_0 | 1.3.1.54 | kb|g.24954.CDS.3925 | -
rxn02774_c0: S-Adenosyl-L-methionine:uroporphyrin-III C-methyltransferase | Precorrin 2 + NAD -> NADH + 2 H+ + Sirohydrochlorin | cytosol_0 | 1.3.1.76 | unknown gene | -
rxn04045_c0: sirohydrochlorin cobalt-lyase | Co2+ + Sirohydrochlorin <-> 2 H+ + Cobalt-precorrin 2 | cytosol_0 | 4.99.1.3 | kb|g.24954.CDS.2238 | -
rxn02056_c0: S-Adenosyl-L-methionine:uroporphyrin-III C-methyltransferase | Fe2+ + Sirohydrochlorin -> Siroheme + 2 H+ | cytosol_0 | 4.99.1.4 | unknown gene | -
rxn04160_c0: ATP dependent ferredoxin protochlorophyllide a 7 8 oxidoreductase | H2O + ATP + H+ + Protochlorophyllide <-> ADP + Phosphate + Chlorophyllide | cytosol_0 | 1.18.-.-, 1.3.7.7 | ((kb|g.24954.CDS.625)) or ((kb|g.24954.CDS.2672)) or ((kb|g.24954.CDS.757)) | -
rxn04161_c0: chlorophyllide-a:phytyl-diphosphate phytyltransferase | H+ + Chlorophyllide + Phytyl diphosphate <-> PPi + Chlorophyll a | cytosol_0 | 2.5.1.62 | kb|g.24954.CDS.3594 | -
rxn02716_c0: Chlorophyllide-a:NADP+ 7,8-oxidoreductase | NADP + Chlorophyllide <-> NADPH + H+ + Protochlorophyllide | cytosol_0 | 1.3.1.33 | kb|g.24954.CDS.1375 | -

Genes: kb|g.24954.CDS.3155, kb|g.24954.CDS.4636, kb|g.24954.CDS.809, kb|g.24954.CDS.1542, kb|g.24954.CDS.3907, kb|g.24954.CDS.625, kb|g.24954.CDS.2672, kb|g.24954.CDS.757, kb|g.24954.CDS.3659, kb|g.24954.CDS.1271, kb|g.24954.CDS.2872, kb|g.24954.CDS.114, kb|g.24954.CDS.2539, kb|g.24954.CDS.4914, kb|g.24954.CDS.3594, kb|g.24954.CDS.1194, kb|g.24954.CDS.4161, kb|g.24954.CDS.3504, kb|g.24954.CDS.3160, kb|g.24954.CDS.4533, kb|g.24954.CDS.1414, kb|g.24954.CDS.2368, kb|g.24954.CDS.1375, kb|g.24954.CDS.2981, kb|g.24954.CDS.1232, kb|g.24954.CDS.1529, kb|g.24954.CDS.1292, kb|g.24954.CDS.3879, kb|g.24954.CDS.3170, kb|g.24954.CDS.2177, kb|g.24954.CDS.3164, kb|g.24954.CDS.2740, kb|g.24954.CDS.2819, kb|g.24954.CDS.2238, kb|g.24954.CDS.4492, kb|g.24954.CDS.1236, kb|g.24954.CDS.1599, kb|g.24954.CDS.2537, kb|g.24954.CDS.4867, kb|g.24954.CDS.727, kb|g.24954.CDS.2522, kb|g.24954.CDS.4692, kb|g.24954.CDS.3590, kb|g.24954.CDS.92, kb|g.24954.CDS.5382, kb|g.24954.CDS.2041, kb|g.24954.CDS.3925, kb|g.24954.CDS.184, kb|g.24954.CDS.1451, kb|g.24954.CDS.1534, kb|g.24954.CDS.2355